Phosphonate and phosphinate metabolism in Aliivibrio salmonicida (strain LFI1238)
Subsystem of Path2Models BMID000000141754, a genome-scale metabolic model of Aliivibrio salmonicida (strain LFI1238). It holds 3 reactions and 4 genes.
The model assigns no subsystems; reactions are grouped by the KEGG pathway of their KEGG reaction, so a group may be only a fragment of its pathway. Arrows are two-way because the pipeline did not curate directions.

reaction | equation | compartment | EC | gene rule | PMID
MNXR6705_i: Phosphonoacetate phosphonohydrolase | H2O + hydrogen phosphonatoacetate(2-) <=> H(+) + acetate + phosphate | intracellular | 3.11.1.2 | VSAL_II0626 | -
MNXR8053_i: (2-Aminoethyl)phosphonate:pyruvate aminotransferase | (2-aminoethyl)phosphonic acid zwitterion + pyruvate <=> L-alanine zwitterion + phosphonoacetaldehyde | intracellular | 2.6.1.37 | VSAL_I1817 or VSAL_II0812 | -
MNXR6727_i: 2-Phosphonoacetaldehyde phosphonohydrolase | H2O + phosphonoacetaldehyde <=> H(+) + acetaldehyde + phosphate | intracellular | 3.11.1.1 | VSAL_II0814 | -

Genes: VSAL_II0626, VSAL_II0814, VSAL_I1817, VSAL_II0812